iCN718 strain model 1400867.3: Ubiquinone biosynthesis
Organism: Acinetobacter baumannii strain 1400867.3
16 reactions and 8 genes.

1. Isochorismate synthase (ICHORS), EC 5.4.4.2
   Chorismate <-> Isochorismate  (cytosol)
   Genes: ABAYE1104

2. 2 succinyl 6 hydroxy 2 4 cyclohexadiene 1 carboxylate synthase (2S6HCCi), EC 2.2.1.9, 2.5.1.64, 4.1.1.71
   2-Oxoglutarate + H+ + Isochorismate -> 2-Succinyl-6-hydroxy-2,4-cyclohexadiene-1-carboxylate + CO2 + Pyruvate  (cytosol)

3. O-succinylbenzoate-CoA synthase (SUCBZS), EC 4.2.1.113
   2-Succinyl-6-hydroxy-2,4-cyclohexadiene-1-carboxylate -> H2O + O-Succinylbenzoate  (cytosol)

4. O-succinylbenzoate-CoA ligase (SUCBZL), EC 6.2.1.26
   ATP C10H12N5O13P3 + CoA + O-Succinylbenzoate -> AMP C10H12N5O7P + Diphosphate + O-Succinylbenzoyl-CoA  (cytosol)

5. Naphthoate synthase (NPHS), EC 4.1.3.36
   O-Succinylbenzoyl-CoA -> CoA + 1,4-Dihydroxy-2-naphthoate  (cytosol)

6. 1,4-dihydroxy-2-naphthoate octaprenyltransferase (DHNAOT)
   1,4-Dihydroxy-2-naphthoate + All-trans-Octaprenyl diphosphate -> 2-Demethylmenaquinone 8 + CO2 + H+ + Diphosphate  (cytosol)
   Genes: ABAYE1128

7. S-adenosylmethione:2-demthylmenaquinone methyltransferase (menaquinone 8) (AMMQT8)
   2-Demethylmenaquinone 8 + S-Adenosyl-L-methionine + H+ -> S-Adenosyl-L-homocysteine + Menaquinol 8  (cytosol)
   Genes: ABAYE3424

8. 2-octaprenyl-6-hydroxyphenol methylase (OHPHM), EC 2.1.1.222
   2-Octaprenyl-6-hydroxyphenol + S-Adenosyl-L-methionine <-> 2-Octaprenyl-6-methoxyphenol + S-Adenosyl-L-homocysteine + H+  (cytosol)
   Genes: ABAYE3834

9. 2-octaprenyl-6-methoxyphenol hydroxylase (OMPHHX)
   2-Octaprenyl-6-methoxyphenol + 0.5 O2 -> 2-Octaprenyl-6-methoxy-1,4-benzoquinol  (cytosol)
   Genes: ABAYE2678

10. 2-Octaprenyl-6-methoxy-benzoquinol methylase (OMBZLM), EC 2.1.1.201
   2-Octaprenyl-6-methoxy-1,4-benzoquinol + S-Adenosyl-L-methionine -> 2-Octaprenyl-3-methyl-6-methoxy- 1,4-benzoquinol + S-Adenosyl-L-homocysteine + H+  (cytosol)
   Genes: ABAYE3424

11. 2-Octaprenyl-3-methyl-6-methoxy-1,4-benzoquinol hydroxylase (anaerobic) (OMMBLHX3)
   2-Octaprenyl-3-methyl-6-methoxy- 1,4-benzoquinol + 2 ATP C10H12N5O13P3 + 3 H2O + NAD+ <-> 2-Octaprenyl-3-methyl-5-hydroxy-6-methoxy-1,4-benzoquinol + 2 ADP C10H12N5O10P2 + 3 H+ + NADH + 2 Phosphate  (cytosol)
   Genes: ABAYE1427

12. 3-Dimethylubiquinonol 3-methyltransferase (DMQMT), EC 2.1.1.64
   2-Octaprenyl-3-methyl-5-hydroxy-6-methoxy-1,4-benzoquinol + S-Adenosyl-L-methionine -> S-Adenosyl-L-homocysteine + H+ + Ubiquinol-8  (cytosol)
   Genes: ABAYE3834

13. Chorismate pyruvate lyase (CHRPL), EC 4.1.3.40
   Chorismate <-> 4-Hydroxybenzoate + Pyruvate  (cytosol)
   Genes: ABAYE1127

14. Hydroxybenzoate octaprenyltransferase (HBZOPT), EC 2.5.1.39
   4-Hydroxybenzoate + All-trans-Octaprenyl diphosphate -> 3-Octaprenyl-4-hydroxybenzoate + Diphosphate  (cytosol)
   Genes: ABAYE1128

15. 2-Octaprenylphenol hydroxylase (OPHHX)
   2-Octaprenylphenol + 0.5 O2 -> 2-Octaprenyl-6-hydroxyphenol  (cytosol)
   Genes: ABAYE3426

16. URFGTT, EC 2.1.1.163, 2.1.1.201
   2-Octaprenyl-6-methoxy-1,4-benzoquinone + S-Adenosyl-L-methionine -> 2-Octaprenyl-3-methyl-6-methoxy-1,4-benzoquinone + S-Adenosyl-L-homocysteine + H+  (cytosol)
   Genes: ABAYE3424